SRR22360824_bin.10 (ParkinsonLab/Chicken_microbiome): 2-hydroxypenta-2,4-dienoate degradation
Organism: an organism or community that the file does not name
10 reactions and 3 genes.

1. acetaldehyde:NAD+ oxidoreductase (CoA-acetylating), EC 1.2.1.10
   NAD + CoA + Acetaldehyde <-> H+ + NADH + Acetyl-CoA  (cytosol)
   Genes: k141_176568_4918_5790

2. 4-hydroxy-2-oxopentanoate pyruvate-lyase (acetaldehyde-forming), EC 4.1.3.39
   Pyruvate + Acetaldehyde <-> 4-Hydroxy-2-oxovalerate  (cytosol)
   Genes: k141_176568_5807_6817

3. butanal:NAD+ oxidoreductase (CoA-acylating), EC 1.2.1.10
   NAD + CoA + Butanal <-> H+ + NADH + Butyryl-CoA  (cytosol)
   Genes: k141_176568_4918_5790

4. 2-oxopent-4-enoate hydratase, EC 4.2.1.80
   H2O + Oxopent-4-enoate -> 4-Hydroxy-2-oxovalerate  (cytosol)
   Genes: k141_176568_4463_3687

5. 4-Carboxy-4-hydroxy-2-oxoadipate hydro-lyase, EC 4.2.1.80
   4-Carboxy-4-hydroxy-2-oxoadipate <-> H2O + 4-Carboxy-2-oxo-3-hexenedioate  (cytosol)
   Genes: k141_176568_4463_3687

6. rxn03609, EC 4.2.1.80
   H2O + 2-Oxohex-trans-4-enoate <-> 4-Hydroxy-2-oxohexanoate  (cytosol)
   Genes: k141_176568_4463_3687

7. 4-hydroxy-2-oxopentanoate aldolase(p-xylene), EC 4.1.3.39
   Pyruvate + Propanal <-> 4-Hydroxy-2-oxohexanoate  (cytosol)
   Genes: k141_176568_5807_6817

8. 4-Hydroxy-2-oxohexanoate hydro-lyase, EC 4.2.1.80
   H2O + 2-Hydroxy-cis-hex-2,4-dienoate -> 4-Hydroxy-2-oxohexanoate  (cytosol)
   Genes: k141_176568_4463_3687

9. 4-oxalmesaconate hydratase, EC 4.2.1.80
   H2O + 4-Carboxy-2-hydroxyhexa-2,4-dienedioate <-> 4-oxalcitromalate  (cytosol)
   Genes: k141_176568_4463_3687

10. 2-keto-4-pentenoate (vinylpyruvate)hydratase, EC 4.2.1.80
   H2O + 2-keto-4-pentenoate -> 4-Hydroxy-2-oxovalerate  (cytosol)
   Genes: k141_176568_4463_3687

Genes: k141_176568_4918_5790, k141_176568_5807_6817, k141_176568_4463_3687